# Pyrimidine metabolism - Wolbachia endosymbiont of Ceratosolen solmsi
KEGG pathway weno00240
Organism: Wolbachia endosymbiont of Ceratosolen solmsi (Prokaryotes > Bacteria > Alphaproteobacteria > Wolbachia)
Projected from a reference pathway through KEGG orthologs, so not all of it need apply to this organism.
Only part of this genome's gene assignments is listed here.
Class: Metabolism > Nucleotide metabolism

[Pyrimidine deoxyribonucleotide biosynthesis, UDP => dTTP (module M00938, complete in this genome)]
1. UDP => dUDP. Reaction R02018.
2. dUDP <=> dUTP. ATP + dUDP <=> ADP + dUTP (R02331, EC 2.7.4.6). Catalysed by nucleoside-diphosphate kinase: ndk (HUB95_00925).
3. dUTP => dUMP. dUTP + H2O <=> dUMP + Diphosphate (R02100, EC 3.6.1.23). Catalysed by dUTP diphosphatase: dut (HUB95_02600).
4. dUMP => dTMP. Reaction R02101 or R06613.
5. dTMP => dTDP. Reaction R02094.
6. dTDP <=> dTTP. ATP + dTDP <=> ADP + dTTP (R02093, EC 2.7.4.6). Catalysed by nucleoside-diphosphate kinase: ndk.

[Pyrimidine ribonucleotide biosynthesis, UMP => UDP/UTP,CDP/CTP (module M00052, partly present)]
1. UMP <=> UDP. Reaction R00158.
2. UDP <=> UTP. ATP + UDP <=> ADP + UTP (R00156, EC 2.7.4.6). Catalysed by nucleoside-diphosphate kinase: ndk.
3. UTP => CTP. ATP + UTP + Ammonia <=> ADP + Orthophosphate + CTP (R00571, EC 6.3.4.2). Catalysed by CTP synthase: HUB95_03475. Alternatively: ATP + UTP + L-Glutamine + H2O <=> ADP + Orthophosphate + CTP + L-Glutamate (R00573, EC 6.3.4.2). Catalysed by CTP synthase: HUB95_03475.
4. CTP <=> CDP. ATP + CDP <=> ADP + CTP (R00570, EC 2.7.4.6). Catalysed by nucleoside-diphosphate kinase: ndk.

[Further reactions]
* L-Glutamine => Carbamoyl phosphate. 2 ATP + L-Glutamine + HCO3- + H2O <=> 2 ADP + Orthophosphate + L-Glutamate + Carbamoyl phosphate (R00575, EC 6.3.5.5). Catalysed by carbamoyl-phosphate synthase large subunit: carB (HUB95_05170); carbamoyl-phosphate synthase small subunit: carA (HUB95_02255).
* Orotidine 5'-phosphate => UMP. Orotidine 5'-phosphate <=> UMP + CO2 (R00965, EC 4.1.1.23). Catalysed by orotidine-5'-phosphate decarboxylase: pyrF (HUB95_03445).
* UMP => Uridine. UMP + H2O <=> Uridine + Orthophosphate (R00963, EC 3.1.3.5). Catalysed by 5'/3'-nucleotidase: surE (HUB95_05570).
* dUMP => Deoxyuridine. dUMP + H2O <=> Deoxyuridine + Orthophosphate (R02102, EC 3.1.3.5). Catalysed by 5'/3'-nucleotidase: surE.
* dTMP => Thymidine. dTMP + H2O <=> Thymidine + Orthophosphate (R01569, EC 3.1.3.5). Catalysed by 5'/3'-nucleotidase: surE.
* dTTP => dTMP. dTTP + H2O <=> dTMP + Diphosphate (R11323, EC 3.6.1.-). Catalysed by nucleoside triphosphate pyrophosphatase: maf (HUB95_04200).
* UTP => UMP. UTP + H2O <=> UMP + Diphosphate (R00662, EC 3.6.1.-). Catalysed by nucleoside triphosphate pyrophosphatase: maf.
* CTP => CMP. CTP + H2O <=> CMP + Diphosphate (R00515, EC 3.6.1.-). Catalysed by nucleoside triphosphate pyrophosphatase: maf.
* CMP => Cytidine. CMP + H2O <=> Cytidine + Orthophosphate (R00511, EC 3.1.3.5). Catalysed by 5'/3'-nucleotidase: surE.
* dCDP <=> dCTP. ATP + dCDP <=> ADP + dCTP (R02326, EC 2.7.4.6). Catalysed by nucleoside-diphosphate kinase: ndk.
* dCMP => Deoxycytidine. dCMP + H2O <=> Deoxycytidine + Orthophosphate (R01664, EC 3.1.3.5). Catalysed by 5'/3'-nucleotidase: surE.
* 2'-Deoxy-5-hydroxymethylcytidine-5'-diphosphate => 2'-Deoxy-5-hydroxymethylcytidine-5'-triphosphate. 2'-Deoxy-5-hydroxymethylcytidine-5'-diphosphate + ATP <=> 2'-Deoxy-5-hydroxymethylcytidine-5'-triphosphate + ADP (R00139, EC 2.7.4.6). Catalysed by nucleoside-diphosphate kinase: ndk.
* 3'-UMP => Uridine. 3'-UMP + H2O <=> Uridine + Orthophosphate (R01877, EC 3.1.3.6). Catalysed by 5'/3'-nucleotidase: surE.
* 3'-CMP => Cytidine. 3'-CMP + H2O <=> Cytidine + Orthophosphate (R02370, EC 3.1.3.6). Catalysed by 5'/3'-nucleotidase: surE.

[Modules complete in this genome]
* Pyrimidine deoxyribonucleotide biosynthesis, UDP => dTTP (M00938)
